One subsystem of Roseibacterium-elongatum (paromita98/RECONSTRUCTION-OF-GENOME-SCALE-METABOLIC-MODEL), a genome-scale metabolic model of Roseicyclus elongatus: 4 reactions and 8 genes.

reaction | equation | compartment | EC | gene rule | PMID
3-aminopropanal:NAD+ oxidoreductase | 2 H+ + NADH + beta-Alanine <-> H2O + NAD + 3-Aminopropanal | cytosol | 1.2.1.3, 1.1.1.70 | NZ_CP004372_1_1262271_1260901 or NZ_CP004372_1_1632638_1631514 or NZ_CP004372_1_2198519_2197092 or NZ_CP004372_1_3537424_3536006 or NZ_CP004372_1_561584_560139 or NZ_CP004372_1_776110_774680 | -
Putrescine:oxygen oxidoreductase (deaminating) | H2O + O2 + Putrescine -> H2O2 + NH3 + 4-Aminobutanal | cytosol | 1.4.3.22 | - | -
4-aminobutanal:NAD+ 1-oxidoreductase | H2O + NAD + 4-Aminobutanal -> 2 H+ + NADH + GABA | cytosol | 1.2.1.3, 1.1.1.70 | NZ_CP004372_1_1262271_1260901 or NZ_CP004372_1_2198519_2197092 or NZ_CP004372_1_3537424_3536006 or NZ_CP004372_1_561584_560139 or NZ_CP004372_1_776110_774680 | -
1-pyrroline dehydrogenase | 2 H2O + NAD + 1-Pyrroline -> 2 H+ + NADH + GABA | cytosol | 1.2.1.19, 1.5.1.35 | NZ_CP004372_1_2198498_2197077 or NZ_CP004372_1_561563_560139 | -

Genes: NZ_CP004372_1_1262271_1260901, NZ_CP004372_1_1632638_1631514, NZ_CP004372_1_2198519_2197092, NZ_CP004372_1_3537424_3536006, NZ_CP004372_1_561584_560139, NZ_CP004372_1_776110_774680, NZ_CP004372_1_2198498_2197077, NZ_CP004372_1_561563_560139

Subsystem: putrescine degradation IV